. (ModelSEED/MicrobiomeNotebooks): Nicotinate and nicotinamide metabolism
Organism: Mediterraneibacter gnavus ATCC 29149
16 reactions and 11 genes.
The model file names no subsystems; reactions are grouped by the subsystem or pathway that their identifiers have in BiGG, VMH, KEGG or MetaCyc, so a group may be only a fragment of its pathway.

reaction | equation | compartment | EC | gene rule | PMID
rxn01646_c0: N-Ribosylnicotinamide:orthophosphate ribosyltransferase | Phosphate + N-Ribosylnicotinamide ⇌ H+ + Nicotinamide + Ribose 1-phosphate | cytosol | 2.4.2.1 | MMHOAN_11875 | -
rxn00938_c0: Nicotinamide amidohydrolase | H2O + Nicotinamide → NH3 + Niacin | cytosol | 3.5.1.19, 3.5.1.4 | MMHOAN_05475 | -
rxn08981_c0: nicotinic acid mononucleotide pyrophosphorylase | H2O + ATP + PRPP + Niacin → ADP + Phosphate + PPi + H+ + Nicotinate ribonucleotide | cytosol | 2.4.2.11, 6.3.4.21 | MMHOAN_13805 | -
rxn01669_c0: Nicotinamide-D-ribonucleotide amidohydrolase | H2O + Nicotinamide ribonucleotide ⇌ NH3 + Nicotinate ribonucleotide | cytosol | 3.5.1.42 | MMHOAN_07290 | -
rxn02155_c0: ATP:nicotinamide-nucleotide adenylyltransferase | ATP + Nicotinate ribonucleotide ⇌ PPi + Deamido-NAD | cytosol | 2.7.7.1, 2.7.7.18 | MMHOAN_07720 | -
rxn00190_c0: Deamido-NAD+:L-glutamine amido-ligase (AMP-forming) | H2O + ATP + L-Glutamine + Deamido-NAD → NAD + PPi + AMP + L-Glutamate + 2 H+ | cytosol | 6.3.5.1 | MMHOAN_04375 | -
rxn00138_c0: deamido-NAD+:ammonia ligase (AMP-forming) | ATP + NH3 + Deamido-NAD → NAD + PPi + AMP + 2 H+ | cytosol | 6.3.1.5, 6.3.5.1 | MMHOAN_04375 | -
rxn01265_c0: Nicotinate D-ribonucleotide:diphosphate phosphoribosyltransferase | PPi + Nicotinate ribonucleotide ⇌ PRPP + Niacin | cytosol | 2.4.2.11 | MMHOAN_13805 | -
rxn02402_c0: Nicotinate-nucleotide:pyrophosphate phosphoribosyltransferase (carboxylating) | H+ + PRPP + Quinolinate → CO2 + PPi + Nicotinate ribonucleotide | cytosol | 2.4.2.19 | MMHOAN_00320 | -
rxn01647_c0: Nicotinate D-ribonucleoside:orthophosphate ribosyltransferase | Phosphate + Nicotinate D-ribonucleoside ⇌ H+ + Niacin + Ribose 1-phosphate | cytosol | 2.4.2.1 | MMHOAN_11875 | -
rxn00076_c0: NAD+ phosphohydrolase | H2O + NAD → AMP + 2 H+ + Nicotinamide ribonucleotide | cytosol | 3.6.1.22, 3.6.1.9 | MMHOAN_11590 | -
rxn00105_c0: ATP:nicotinamide-nucleotide adenylyltransferase | ATP + Nicotinamide ribonucleotide → NAD + PPi | cytosol | 2.7.7.1, 2.7.7.18 | MMHOAN_07720 | -
rxn00077_c0: ATP:NAD+ 2'-phosphotransferase | ATP + NAD ⇌ NADP + ADP + H+ | cytosol | 2.7.1.23 | MMHOAN_09065 | -
rxn00338_c0: L-aspartate:oxygen oxidoreductase | O2 + L-Aspartate → H2O2 + H+ + Iminoaspartate | cytosol | 1.4.3.16 | MMHOAN_00315 | -
rxn02988_c0: glycerone phosphate:iminosuccinate alkyltransferase (cyclizing) | Glycerone-phosphate + Iminoaspartate → 2 H2O + Phosphate + Quinolinate | cytosol | 2.5.1.72 | MMHOAN_00310 | -
rxn05119_c0: L-aspartate:NAD+ oxidoreductase (deaminating) | NAD + L-Aspartate → NADH + 2 H+ + Iminoaspartate | cytosol | 1.4.1.21 | - | -

Genes: MMHOAN_00310, MMHOAN_04375, MMHOAN_07290, MMHOAN_00320, MMHOAN_05475, MMHOAN_07720, MMHOAN_11875, MMHOAN_13805, MMHOAN_11590, MMHOAN_09065, MMHOAN_00315